Path2Models BMID000000141791: Sphingolipid metabolism
Organism: Burkholderia ambifaria (strain ATCC BAA-244 / AMMD)
5 reactions and 3 genes.
The model assigns no subsystems; reactions are grouped by the KEGG pathway of their KEGG reaction, so a group may be only a fragment of its pathway. Arrows are two-way because the pipeline did not curate directions.

1. R06099 (MNXR59478_i), EC 3.2.1.23
   H2O + lactosyl-N-acylsphingosine <=> beta-D-glucosyl-(1<->1)-ceramide + D-galactopyranose  (intracellular)
   Genes: Bamb_6327

2. UDP-glucose:N-acylsphingosine D-glucosyltransferase (MNXR56950_i), EC 2.4.1.80
   H(+) + UDP + beta-D-glucosyl-(1<->1)-ceramide <=> N-acylsphingosine + UDP-D-glucose(2-)  (intracellular)
   Genes: Bamb_1049

3. D-Glucosyl-N-acylsphingosine glucohydrolase (MNXR14480_i), EC 3.2.1.45, 3.2.1.62
   H2O + beta-D-glucosyl-(1<->1)-ceramide <=> N-acylsphingosine + D-glucopyranose  (intracellular)
   Genes: Bamb_1049

4. UDP-galactose:beta-D-glucosyl-(1<->1)-ceramide beta-1,4-galactosyltransferase (MNXR57570_i), EC 2.4.1.274, 2.4.1.275
   H(+) + UDP + lactosyl-N-acylsphingosine <=> beta-D-glucosyl-(1<->1)-ceramide + UDP-alpha-D-galactose  (intracellular)
   Genes: Bamb_6327

5. Sulfatide sulfohydrolase (MNXR6417_i), EC 3.1.6.1, 3.1.6.8
   2 H(+) + D-galactosyl-N-acylsphingosine + sulfate <=> galactosylceramide sulfate + H2O  (intracellular)
   Genes: Bamb_5276

Genes: Bamb_6327, Bamb_1049, Bamb_5276